Reactions with no subsystem in Saccharomyces cerevisiae S288C
Subsystem of Saccharomyces cerevisiae S288C_GCF_000146045.2.faa (wupeng1998/PEAR), a genome-scale metabolic model of Saccharomyces cerevisiae S288C. It holds 111 reactions and 1 gene.

1. 1 4 dihydroxy 2 naphthoate octaprenyltransferase (DHNAOT_1)
   1,4-Dihydroxy-2-naphthoate + NAD+ + All-trans-Octaprenyl diphosphate => 2-Demethylmenaquinone 8 + CO2 + NADH + Diphosphate  (cytosol)

2. Diaminohydroxyphosphoribosylaminopyrimidine deaminase (DHPPDA_2)
   2 5 Diamino 6 hydroxy 4 5 phosphoribosylamino pyrimidine + H2O => 5-Amino-6-(5'-phosphoribosylamino)uracil + Ammonia  (cytosol)

3. Glutaredoxin reductase (GRXR), EC 1.8.4.2
   Glutaredoxin (oxidized) + 2 Reduced glutathione => Glutaredoxin (reduced) + Oxidized glutathione  (cytosol)
   Genes: NP_010274.1

4. Carboxylic acid dissociation (H2CO3D2)
   H+ + Bicarbonate <=> Carbonic acid  (cytosol)
   Genes: none (spontaneous)

5. L-phenylalanine oxidoreductase (decarboxylating) (PHEOR)
   O2 + L-Phenylalanine => CO2 + H2O + 2 Phenylacetamide  (cytosol)

6. (R)-Propane-1,2-diol exchange (EX_12ppd__R_e)
   (R)-Propane-1,2-diol =>  (extracellular space)

7. (S)-Propane-1,2-diol exchange (EX_12ppd__S_e)
   (S)-Propane-1,2-diol =>  (extracellular space)

8. EX 2dhglcn LPAREN e RPAREN (EX_2dhglcn_e)
   2-Dehydro-D-gluconate =>  (extracellular space)

9. 2 methylbutyraldehyde exchange (EX_2mbald_e)
   2 methylbutyraldehyde =>  (extracellular space)

10. 2-Oxobutanoate exchange (EX_2obut_e)
   2-Oxobutanoate =>  (extracellular space)

11. 4-Aminobutanoate exchange (EX_4abut_e)
   4-Aminobutanoate =>  (extracellular space)

12. L-alanine-D-glutamate-meso-2,6-diaminoheptanedioate exchange (EX_LalaDgluMdap_e)
   L-alanine-D-glutamate-meso-2,6-diaminoheptanedioate =>  (extracellular space)

13. L Arabinitol exchange (EX_abt_e)
   L Arabinitol =>  (extracellular space)

14. Acetate exchange (EX_ac_e)
   Acetate =>  (extracellular space)

15. Acetoacetate exchange (EX_acac_e)
   Acetoacetate =>  (extracellular space)

16. Acetaldehyde exchange (EX_acald_e)
   Acetaldehyde =>  (extracellular space)

17. Adenine exchange (EX_ade_e)
   Adenine =>  (extracellular space)

18. Adenosine exchange (EX_adn_e)
   Adenosine =>  (extracellular space)

19. L-Alanine exchange (EX_ala__L_e)
   L-Alanine =>  (extracellular space)

20. Allantoin exchange (EX_alltn_e)
   Allantoin =>  (extracellular space)

21. L-Arabinose exchange (EX_arab__L_e)
   L-Arabinose =>  (extracellular space)

22. L-Arginine exchange (EX_arg__L_e)
   L-Arginine =>  (extracellular space)

23. L-Asparagine exchange (EX_asn__L_e)
   L-Asparagine =>  (extracellular space)

24. L-Aspartate exchange (EX_asp__L_e)
   L-Aspartate =>  (extracellular space)

25. Biotin exchange (EX_btn_e)
   Biotin =>  (extracellular space)

26. Benzoate exchange (EX_bz_e)
   Benzoate =>  (extracellular space)

27. Calcium exchange (EX_ca2_e), EC 3.6.3.8
   Calcium <=>  (extracellular space)

28. Choline exchange (EX_chol_e)
   Choline =>  (extracellular space)

29. Chloride exchange (EX_cl_e)
   Chloride <=>  (extracellular space)

30. CO2 exchange (EX_co2_e)
   CO2 =>  (extracellular space)

31. Co2+ exchange (EX_cobalt2_e)
   Co2+ <=>  (extracellular space)

32. Cytosine exchange (EX_csn_e)
   Cytosine =>  (extracellular space)

33. Cu2+ exchange (EX_cu2_e)
   Copper <=>  (extracellular space)

34. L-Cysteine exchange (EX_cys__L_e)
   L-Cysteine =>  (extracellular space)

35. Cytidine exchange (EX_cytd_e)
   Cytidine =>  (extracellular space)

36. Diacetyl exchange (EX_diact_e)
   Diacetyl =>  (extracellular space)

37. Dimethyl sulfone exchange (EX_dmso2_e)
   Dimethyl sulfone =>  (extracellular space)

38. Deoxy D Ribose exchange (EX_drib_e)
   Deoxyribose =>  (extracellular space)

39. Exchange of Flavin adenine dinucleotide oxidized (EX_fad_e)
   FAD =>  (extracellular space)

40. Fe2+ exchange (EX_fe2_e)
   Fe2+ <=>  (extracellular space)

41. Fe3+ exchange (EX_fe3_e)
   Iron (Fe3+) <=>  (extracellular space)

42. Ferrypyoverdine  P putida KT2440 specific  exchange (EX_fe3pyovd_kt_e)
   Ferrypyoverdine P putida KT2440 specific =>  (extracellular space)

43. Formate exchange (EX_for_e)
   Formate =>  (extracellular space)

44. Sn-Glycero-3-phosphocholine exchange (EX_g3pc_e)
   Sn-Glycero-3-phosphocholine =>  (extracellular space)

45. D-Galactose exchange (EX_gal_e)
   D-Galactose =>  (extracellular space)

46. D-Glucose exchange (EX_glc__D_e)
   D-Glucose <=>  (extracellular space)

47. L-Glutamine exchange (EX_gln__L_e)
   L-Glutamine =>  (extracellular space)

48. L-Glutamate exchange (EX_glu__L_e)
   L-Glutamate =>  (extracellular space)

49. Glycine exchange (EX_gly_e)
   Glycine =>  (extracellular space)

50. Glycerol exchange (EX_glyc_e)
   Glycerol =>  (extracellular space)

51. Reduced glutathione exchange (EX_gthrd_e)
   Reduced glutathione =>  (extracellular space)

52. Guanine exchange (EX_gua_e)
   Guanine =>  (extracellular space)

53. H2O exchange (EX_h2o_e)
   H2O <=>  (extracellular space)

54. Hydrogen sulfide exchange (EX_h2s_e)
   Hydrogen sulfide =>  (extracellular space)

55. H+ exchange (EX_h_e)
   H+ <=>  (extracellular space)

56. L-Histidine exchange (EX_his__L_e)
   L-Histidine =>  (extracellular space)

57. L-Isoleucine exchange (EX_ile__L_e)
   L-Isoleucine =>  (extracellular space)

58. EX ind3ac LPAREN e RPAREN (EX_ind3ac_e)
   Indole 3 acetate =>  (extracellular space)

59. Indole exchange (EX_indole_e)
   Indole =>  (extracellular space)

60. Myo-Inositol exchange (EX_inost_e)
   Myo-Inositol =>  (extracellular space)

61. K+ exchange (EX_k_e)
   Potassium <=>  (extracellular space)

62. D-lactate exchange (EX_lac__D_e)
   D-Lactate =>  (extracellular space)

63. L-Lactate exchange (EX_lac__L_e)
   L-Lactate =>  (extracellular space)

64. L-Leucine exchange (EX_leu__L_e)
   L-Leucine =>  (extracellular space)

65. Lipoate exchange (EX_lipoate_e)
   Lipoate =>  (extracellular space)

66. L-Lysine exchange (EX_lys__L_e)
   L-Lysine =>  (extracellular space)

67. L-Malate exchange (EX_mal__L_e)
   L-Malate =>  (extracellular space)

68. Maltose exchange (EX_malt_e)
   Maltose =>  (extracellular space)

69. Maltotriose exchange (EX_malttr_e)
   Maltotriose =>  (extracellular space)

70. D-Mannose exchange (EX_man_e)
   D-Mannose =>  (extracellular space)

71. Melibiose exchange (EX_melib_e)
   Melibiose =>  (extracellular space)

72. Methanol exchange (EX_meoh_e)
   Methanol =>  (extracellular space)

73. L-Methionine exchange (EX_met__L_e)
   L-Methionine =>  (extracellular space)

74. Mg exchange (EX_mg2_e)
   Magnesium <=>  (extracellular space)

75. Mn2+ exchange (EX_mn2_e)
   Manganese <=>  (extracellular space)

76. Nicotinate exchange (EX_nac_e)
   Nicotinate =>  (extracellular space)

77. Ammonia exchange (EX_nh4_e)
   Ammonium <=>  (extracellular space)

78. Nitrite exchange (EX_no2_e)
   Nitrite =>  (extracellular space)

79. Nitrate exchange (EX_no3_e)
   Nitrate =>  (extracellular space)

80. O2 exchange (EX_o2_e)
   O2 <=>  (extracellular space)

81. Ornithine exchange (EX_orn_e)
   Ornithine =>  (extracellular space)

82. Phenylacetaldehyde exchange (EX_pacald_e)
   Phenylacetaldehyde =>  (extracellular space)

83. L-Phenylalanine exchange (EX_phe__L_e)
   L-Phenylalanine =>  (extracellular space)

84. Protoheme exchange (EX_pheme_e)
   Protoheme =>  (extracellular space)

85. Phosphate exchange (EX_pi_e)
   Phosphate <=>  (extracellular space)

86. (R)-Pantothenate exchange (EX_pnto__R_e)
   (R)-Pantothenate =>  (extracellular space)

87. L-Proline exchange (EX_pro__L_e)
   L-Proline =>  (extracellular space)

88. Pyoverdine  P putida specific  exchange (EX_pyovd_kt_e)
   Pyoverdine P putida specific =>  (extracellular space)

89. Pyruvate exchange (EX_pyr_e)
   Pyruvate =>  (extracellular space)

90. Raffinose exchange (EX_raffin_e)
   Raffinose =>  (extracellular space)

91. EX s LPAREN e RPAREN (EX_s_e)
   Sulfur =>  (extracellular space)

92. D-Sorbitol exchange (EX_sbt__D_e)
   D-Sorbitol =>  (extracellular space)

93. L-Serine exchange (EX_ser__L_e)
   L-Serine =>  (extracellular space)

94. Spermidine exchange (EX_spmd_e)
   Spermidine =>  (extracellular space)

95. Succinate exchange (EX_succ_e)
   Succinate =>  (extracellular space)

96. Taurine exchange (EX_taur_e)
   Taurine =>  (extracellular space)

97. EX_tgt_e
   Tagatose =>  (extracellular space)

98. Thiamin exchange (EX_thm_e)
   Thiamin =>  (extracellular space)

99. L-Threonine exchange (EX_thr__L_e)
   L-Threonine =>  (extracellular space)

100. Thymine exchange (EX_thym_e)
   Thymine =>  (extracellular space)

101. EX tol LPAREN e RPAREN (EX_tol_e)
   Toluene =>  (extracellular space)

102. L-Tryptophan exchange (EX_trp__L_e)
   L-Tryptophan =>  (extracellular space)

103. L-Tyrosine exchange (EX_tyr__L_e)
   L-Tyrosine =>  (extracellular space)

104. Uracil exchange (EX_ura_e)
   Uracil =>  (extracellular space)

105. Urea exchange (EX_urea_e)
   Urea =>  (extracellular space)

106. Uridine exchange (EX_uri_e)
   Uridine =>  (extracellular space)

107. L-Valine exchange (EX_val__L_e)
   L-Valine =>  (extracellular space)

108. D-Xylose exchange (EX_xyl__D_e)
   D-Xylose =>  (extracellular space)

109. Zinc exchange (EX_zn2_e)
   Zinc <=>  (extracellular space)

110. Biomass reaction (Growth)
   0.000223 10-Formyltetrahydrofolate + 0.513689 L-Alanine + 0.000223 S-Adenosyl-L-methionine + 0.295792 L-Arginine + 0.241055 L-Asparagine + 0.241055 L-Aspartate + 54.1248 ATP + 0.005205 Calcium + 0.005205 Chloride + 0.000576 CoA + 0.0001 Co2+ + 0.133508 CTP + 0.000709 Copper + 0.09158 L-Cysteine + 0.026166 DATP + 0.027017 DCTP + 0.027017 DGTP + 0.026166 DTTP + 0.000223 FAD + 0.006715 Fe2+ + 0.007808 Iron (Fe3+) + 0.26316 L-Glutamine + 0.26316 L-Glutamate + 0.612638 Glycine + 0.215096 GTP + 48.6015 H2O + 0.094738 L-Histidine + 0.290529 L-Isoleucine + 0.195193 Potassium + 0.450531 L-Leucine + 0.343161 L-Lysine + 0.153686 L-Methionine + 0.008675 Magnesium + 0.000223 5,10-Methylenetetrahydrofolate + 0.000691 Manganese + 0.0001 Menaquinol 8 + 0.001831 NAD+ + 0.000447 NADP+ + 0.185265 L-Phenylalanine + 0.221055 L-Proline + 0.000223 Pyridoxal 5'-phosphate + 0.000223 Riboflavin C17H20N4O6 + 0.215792 L-Serine + 0.004338 Sulfate + 0.000223 5,6,7,8-Tetrahydrofolate + 0.000223 Thiamine diphosphate + 0.253687 L-Threonine + 0.056843 L-Tryptophan + 0.137896 L-Tyrosine + 0.1 Undecaprenyl-diphospho-N-acetylmuramoyl-(N-acetylglucosamine)-L-ala-D-glu-meso-2,6-diaminopimeloyl-D-ala-D-ala + 0.144104 UTP + 0.423162 L-Valine + 0.000341 Zinc => 53.95 ADP + 53.95 H+ + 53.9457 Phosphate + 0.773903 Diphosphate  (cytosol)

111. Sulfate exchange (EX_so4_e)
   Sulfate <=>  (extracellular space)